Ascorbate and aldarate metabolism in Escherichia coli MS 21-1
Subsystem of Escherichia_15 (cgj-tang/MAMBO_MCMC_run), a genome-scale metabolic model of Escherichia coli MS 21-1. It holds 8 reactions and 8 genes.
The model file names no subsystems; reactions are grouped by the subsystem or pathway that their identifiers have in BiGG, VMH, KEGG or MetaCyc, so a group may be only a fragment of its pathway.

reaction | equation | compartment | EC | gene rule | PMID
rxn03887_c0: galactarate hydro lyase 5 dehydro 4 deoxy D glucarate forming | D-Mucic acid => H2O + 5-Dehydro-4-deoxy-D-glucarate | cytosol_0 | 4.2.1.42 | (fig|749527.3.peg.2775) or ((fig|749527.3.peg.4519) or (fig|749527.3.peg.1551)) | -
rxn01990_c0: 5-Dehydro-4-deoxy-D-glucarate tartronate-semialdehyde-lyase | 5-Dehydro-4-deoxy-D-glucarate <=> Pyruvate + Tartronate semialdehyde | cytosol_0 | 4.1.2.20 | fig|749527.3.peg.2771 | -
rxn02346_c0: rxn02346 | Pyruvate + Tartronate semialdehyde <=> 2-Dehydro-3-deoxy-D-glucarate | cytosol_0 | 4.1.2.20 | fig|749527.3.peg.2771 | -
rxn07845_c0: D-glucarate hydro-lyase | D-Glucarate => H2O + 2-Dehydro-3-deoxy-D-glucarate | cytosol_0 | 4.2.1.40 | fig|749527.3.peg.1222 | -
rxn07492_c0: L-ascorbate 6-phosphate lactonase | H2O + L-Ascorbate 6-phosphate => 3-keto-L-gulonate-6-phosphate | cytosol_0 | 3.1.1.- | fig|749527.3.peg.5115 | -
rxn01989_c0: D-Glucarate hydro-lyase | D-Glucarate => H2O + 5-Dehydro-4-deoxy-D-glucarate | cytosol_0 | 4.2.1.40 | fig|749527.3.peg.1222 | -
rxn07493_c0: rxn07493 | Phosphate + H+ + GDP-L-galactose <=> GDP + L-Galactose 1-phosphate | cytosol_0 | 2.7.7.-, 2.7.7.69 | fig|749527.3.peg.2252 | -
rxn01633_c0: 2-Dehydro-3-deoxy-L-arabinonate hydro-lyase | 2-Dehydro-3-deoxy-L-pentonate => H2O + 2,5-Dioxopentanoate | cytosol_0 | 4.2.1.141, 4.2.1.43 | fig|749527.3.peg.1538 | -